AGORA2 Escherichia coli E128010: Terpenoid backbone biosynthesis
Organism: Escherichia coli E128010
20 reactions and 17 genes.

1. 1-deoxy-D-xylulose 5-phosphate synthase (DXPS), EC 4.1.3.37
   Glyceraldehyde 3-phosphate + proton + Pyruvate => Carbon dioxide + 1-deoxy-D-xylulose 5-phosphate  (cytosol)
   Genes: 670894.3.3232.peg
   MetaNetX MNXR55306

2. 1-deoxy-D-xylulose reductoisomerase, reversible (DXPRIr), EC 1.1.1.267
   1-deoxy-D-xylulose 5-phosphate + proton + Nicotinamide adenine dinucleotide phosphate - reduced <=> 2-C-methyl-D-erythritol 4-phosphate + Nicotinamide adenine dinucleotide phosphate  (cytosol)
   Genes: ECE128010_RS08570 or WP_000811923.1
   MetaNetX MNXR1818

3. 2-C-methyl-D-erythritol 4-phosphate cytidylyltransferase (MEPCT), EC 2.7.7.60
   2-C-methyl-D-erythritol 4-phosphate + CTP + proton => 4-(cytidine 5-diphospho)-2-C-methyl-D-erythritol + Diphosphate  (cytosol)
   Genes: ECE128010_RS07175 or WP_000246138.1
   MetaNetX MNXR69431

4. 4-(cytidine 5-diphospho)-2-C-methyl-D-erythritol kinase (CDPMEK), EC 2.7.1.148
   4-(cytidine 5-diphospho)-2-C-methyl-D-erythritol + ATP => 2-phospho-4-(cytidine 5-diphospho)-2-C-methyl-D-erythritol + ADP + proton  (cytosol)
   Genes: ECE128010_RS17590
   MetaNetX MNXR1102

5. 2-C-methyl-D-erythritol 2,4-cyclodiphosphate synthase (MECDPS), EC 4.6.1.12
   2-phospho-4-(cytidine 5-diphospho)-2-C-methyl-D-erythritol => 2-C-methyl-D-erythritol 2,4-cyclodiphosphate + CMP  (cytosol)
   Genes: WP_001219242.1 or ECE128010_RS07170
   MetaNetX MNXR3474

6. 2C-methyl-D-erythritol 2,4 cyclodiphosphate dehydratase (MECDPDH2), EC 1.17.7.1
   2-C-methyl-D-erythritol 2,4-cyclodiphosphate + Nicotinamide adenine dinucleotide - reduced => 1-hydroxy-2-methyl-2-(E)-butenyl 4-diphosphate + Water + Nicotinamide adenine dinucleotide  (cytosol)
   Genes: ECE128010_RS04590
   MetaNetX MNXR55700

7. 1-hydroxy-2-methyl-2-(E)-butenyl 4-diphosphate reductase (dmpp) (DMPPS), EC 1.17.1.2
   1-hydroxy-2-methyl-2-(E)-butenyl 4-diphosphate + proton + Nicotinamide adenine dinucleotide - reduced => Dimethylallyl diphosphate + Water + Nicotinamide adenine dinucleotide  (cytosol)
   Genes: WP_001166395.1 or ECE128010_RS07860
   MetaNetX MNXR68731

8. Dimethylallyl-diphosphate:aspulvinone-E dimethylallyltransferase (DMADPMAT)
   Aspulvinone E + 2 Dimethylallyl diphosphate <=> Aspulvinone H + 2 Diphosphate  (cytosol)
   Genes: ECE128010_RS13590

9. 4-hydroxy-3-methylbut-2-enyl diphosphate reductase (NADP), reversible (DMPPS2r), EC 1.17.1.2
   1-hydroxy-2-methyl-2-(E)-butenyl 4-diphosphate + proton + Nicotinamide adenine dinucleotide phosphate - reduced <=> Dimethylallyl diphosphate + Water + Nicotinamide adenine dinucleotide phosphate  (cytosol)
   Genes: ECE128010_RS07860 or WP_001166395.1
   MetaNetX MNXR71767

10. dimethylallyl-diphosphate:leachianone-G 2-dimethylallyltransferase (LCNGDMAT)
   Dimethylallyl diphosphate + Leachianone G <=> Diphosphate + Sophoraflavanone G  (cytosol)
   Genes: ECE128010_RS16575

11. dimethylallyl-diphosphate:naringenin 8-dimethylallyltransferase (NGNDMAT)
   Dimethylallyl diphosphate + Naringenin <=> Flavaprenin + Diphosphate  (cytosol)
   Genes: ECE128010_RS13015

12. 1-hydroxy-2-methyl-2-(E)-butenyl 4-diphosphate reductase (ipdp) (IPDPS), EC 1.17.1.2
   1-hydroxy-2-methyl-2-(E)-butenyl 4-diphosphate + proton + Nicotinamide adenine dinucleotide - reduced => Water + Isopentenyl diphosphate + Nicotinamide adenine dinucleotide  (cytosol)
   Genes: WP_001166395.1 or ECE128010_RS07860
   MetaNetX MNXR55660

13. geranylgeranyltranstransferase (GGTT), EC 2.5.1.81
   2-trans,6-trans,10-trans-geranylgeranyl diphosphate(3-) + Isopentenyl diphosphate => all-trans-Pentaprenyl diphosphate + Diphosphate  (cytosol)
   Genes: ECE128010_RS20580 or WP_001047340.1
   MetaNetX MNXR71442

14. trans-pentaprenyltranstransferase (PPTT), EC 2.5.1.90
   Isopentenyl diphosphate + all-trans-Pentaprenyl diphosphate => all-trans-Hexaprenyl diphosphate + Diphosphate  (cytosol)
   Genes: ECE128010_RS20580 or WP_001047340.1
   MetaNetX MNXR74519

15. trans-hexaprenyltranstransferase (HEXTT), EC 2.5.1.30
   all-trans-Hexaprenyl diphosphate + Isopentenyl diphosphate => all-trans-Heptaprenyl diphosphate + Diphosphate  (cytosol)
   Genes: ECE128010_RS20580 or WP_001047340.1
   MetaNetX MNXR69238

16. all-trans-Heptaprenyltransferase (HETT), EC 2.5.1.90
   all-trans-Heptaprenyl diphosphate + Isopentenyl diphosphate => all-trans-Octaprenyl diphosphate + Diphosphate  (cytosol)
   Genes: WP_001047340.1 or ECE128010_RS20580
   MetaNetX MNXR74518

17. prenyl transferase (PREN), EC 2.5.1.30
   Farnesyl diphosphate + 4 Isopentenyl diphosphate => all-trans-Heptaprenyl diphosphate + 4 Diphosphate  (cytosol)

18. isopentenyl-diphosphateNAD(P)+ oxidoreductase (IPDPS2), EC 1.17.1.2
   1-hydroxy-2-methyl-2-(E)-butenyl 4-diphosphate + proton + Nicotinamide adenine dinucleotide phosphate - reduced => Water + Isopentenyl diphosphate + Nicotinamide adenine dinucleotide phosphate  (cytosol)
   Genes: WP_001166395.1 or ECE128010_RS07860
   MetaNetX MNXR57060

19. S-prenyl-L-cysteine:oxygen oxidoreductase (PCYSOR)
   Water + O2 + Prenyl-L-cysteine => L-cysteine + Hydrogen peroxide + Prenal  (cytosol)
   Genes: WP_001295196.1

20. solanesyl-diphosphate:4-hydroxybenzoate nonaprenyltransferase (SDPNPT)
   4-hydroxybenzoate + all-trans-Nonaprenyl diphosphate; solanesyl diphosphate <=> Nonaprenyl-4-hydroxybenzoate + Diphosphate  (cytosol)
   Genes: ECE128010_RS13590